One subsystem of Path2Models BMID000000141558, a genome-scale metabolic model of Neisseria lactamica (strain 020-06): 19 reactions and 29 genes.
The model assigns no subsystems; reactions are grouped by the KEGG pathway of their KEGG reaction, so a group may be only a fragment of its pathway. Arrows are two-way because the pipeline did not curate directions.

1. D-fructose-1,6-bisphosphate D-glyceraldehyde-3-phosphate-lyase (glycerone-phosphate-forming), EC 4.1.2.13
   D-fructofuranose 1,6-bisphosphate(4-) <=> D-glyceraldehyde 3-phosphate + glycerone phosphate  (intracellular)
   Genes: NLA_18140 or MetaCyc_GJ91_1839_MONOMER
   KEGG R01068, R01070

2. 2-dehydro-3-deoxy-D-gluconate-6-phosphate D-glyceraldehyde-3-phosphate-lyase, EC 4.1.2.-, 4.1.2.14
   pyruvate + D-glyceraldehyde 3-phosphate <=> 2-dehydro-3-deoxy-6-phosphonato-D-gluconate(3-)  (intracellular)
   Genes: NLA_9240 or MetaCyc_GJ91_954_MONOMER
   KEGG R05605

3. 6-Phospho-D-gluconate hydro-lyase(2-dehydro-3-deoxy-6-phospho-D-gluconate-forming), EC 4.2.1.12
   H2O + 2-dehydro-3-deoxy-6-phosphonato-D-gluconate(3-) <=> 6-phosphonatooxy-D-gluconate  (intracellular)
   Genes: NLA_9250 or MetaCyc_GJ91_955_MONOMER
   KEGG R02036

4. 6-phospho-D-gluconate:NADP+ 2-oxidoreductase (decarboxylating), EC 1.1.1.-, 1.1.1.44
   CO(2) + D-ribulose 5-phosphate(2-) + NADPH <=> 6-phosphonatooxy-D-gluconate + NADP(+)  (intracellular)
   Genes: NLA_20670 or MetaCyc_GJ91_2093_MONOMER
   KEGG R01528

5. 6-Phospho-D-glucono-1,5-lactone lactonohydrolase, EC 3.1.1.31
   H2O + 6-O-phosphono-D-glucono-1,5-lactone <=> H(+) + 6-phosphonatooxy-D-gluconate  (intracellular)
   Genes: NLA_9270 or MetaCyc_GJ91_957_MONOMER
   KEGG R02035

6. D-glucose-6-phosphate:NADP+ 1-oxidoreductase, EC 1.1.1.49
   H(+) + 6-O-phosphono-D-glucono-1,5-lactone + NADPH <=> NADP(+) + beta-D-glucose 6-phosphate(2-)  (intracellular)
   Genes: NLA_9260 or MetaCyc_GJ91_956_MONOMER
   KEGG R00835, R02736

7. alpha-D-Glucose 6-phosphate ketol-isomerase, EC 5.1.3.15, 5.3.1.9
   alpha-D-glucose 6-phosphate(2-) <=> beta-D-glucose 6-phosphate(2-)  (intracellular)
   Genes: NLA_3910 or NLA_9300
   KEGG R02739

8. Sedoheptulose-7-phosphate:D-glyceraldehyde-3-phosphate glycolaldehyde transferase, EC 2.2.1.1
   sedoheptulose 7-phosphate(2-) + D-glyceraldehyde 3-phosphate <=> D-xylulose 5-phosphate(2-) + D-ribose 5-phosphate  (intracellular)
   Genes: NLA_8710 or MetaCyc_GJ91_901_MONOMER
   KEGG R01641

9. ATP:D-ribose-5-phosphate diphosphotransferase, EC 2.7.6.1
   H(+) + AMP + 5-phosphoribosyl diphosphate <=> ATP + D-ribose 5-phosphate  (intracellular)
   Genes: NLA_13660 or MetaCyc_GJ91_1395_MONOMER
   KEGG R01049

10. D-ribose-5-phosphate aldose-ketose-isomerase, EC 5.3.1.20, 5.3.1.6
   D-ribulose 5-phosphate(2-) <=> D-ribose 5-phosphate  (intracellular)
   Genes: NLA_7680 or MetaCyc_GJ91_803_MONOMER
   KEGG R01056

11. D-Ribose 1,5-phosphomutase, EC 5.4.2.2, 5.4.2.7
   alpha-D-ribose 1-phosphate(2-) <=> D-ribose 5-phosphate  (intracellular)
   Genes: NLA_14390
   KEGG R01057

12. D-Ribulose-5-phosphate 3-epimerase, EC 5.1.3.1
   D-xylulose 5-phosphate(2-) <=> D-ribulose 5-phosphate(2-)  (intracellular)
   Genes: NLA_10500 or MetaCyc_GJ91_1081_MONOMER
   KEGG R01529

13. D-Fructose 6-phosphate:D-glyceraldehyde-3-phosphate glycolaldehyde transferase, EC 2.2.1.1
   D-xylulose 5-phosphate(2-) + D-erythrose 4-phosphate(2-) <=> D-glyceraldehyde 3-phosphate + beta-D-fructofuranose 6-phosphate(2-)  (intracellular)
   Genes: NLA_8710 or MetaCyc_GJ91_901_MONOMER
   KEGG R01067, R01830

14. sedoheptulose-7-phosphate:D-glyceraldehyde-3-phosphate glyceronetransferase, EC 2.2.1.2
   D-erythrose 4-phosphate(2-) + beta-D-fructofuranose 6-phosphate(2-) <=> sedoheptulose 7-phosphate(2-) + D-glyceraldehyde 3-phosphate  (intracellular)
   Genes: NLA_4120 or MetaCyc_GJ91_432_MONOMER
   KEGG R01827, R08575

15. D-Fructose-1,6-bisphosphate 1-phosphohydrolase, EC 3.1.3.11
   H2O + D-fructofuranose 1,6-bisphosphate(4-) <=> beta-D-fructofuranose 6-phosphate(2-) + phosphate  (intracellular)
   Genes: NLA_9450 or MetaCyc_GJ91_975_MONOMER
   KEGG R00762, R04780

16. alpha-D-Glucose 6-phosphate ketol-isomerase, EC 5.3.1.9
   beta-D-fructofuranose 6-phosphate(2-) <=> alpha-D-glucose 6-phosphate(2-)  (intracellular)
   Genes: NLA_3910 or NLA_9300 or MetaCyc_GJ91_411_MONOMER or MetaCyc_GJ91_960_MONOMER
   KEGG R02740

17. ATP:D-fructose-6-phosphate 1-phosphotransferase, EC 2.7.1.11
   H(+) + D-fructofuranose 1,6-bisphosphate(4-) + ADP <=> ATP + beta-D-fructofuranose 6-phosphate(2-)  (intracellular)
   Genes: NLA_9450
   KEGG R00756, R04779

18. ADP:D-fructose-6-phosphate 1-phosphotransferase, EC 2.7.1.146
   H(+) + AMP + D-fructofuranose 1,6-bisphosphate(4-) <=> ADP + beta-D-fructofuranose 6-phosphate(2-)  (intracellular)
   Genes: NLA_9450
   KEGG R05805, R09084

19. D-Glucono-1,5-lactone lactonohydrolase, EC 3.1.1.17
   H2O + D-glucono-1,5-lactone <=> H(+) + D-gluconate  (intracellular)
   KEGG R01519

Genes: NLA_18140, MetaCyc_GJ91_1839_MONOMER, NLA_9450, MetaCyc_GJ91_975_MONOMER, NLA_3910, NLA_9300, MetaCyc_GJ91_411_MONOMER, MetaCyc_GJ91_960_MONOMER, NLA_9240, MetaCyc_GJ91_954_MONOMER, NLA_13660, MetaCyc_GJ91_1395_MONOMER, NLA_8710, MetaCyc_GJ91_901_MONOMER, NLA_7680, MetaCyc_GJ91_803_MONOMER, NLA_10500, MetaCyc_GJ91_1081_MONOMER, NLA_20670, MetaCyc_GJ91_2093_MONOMER, NLA_9270, MetaCyc_GJ91_957_MONOMER, NLA_9260, MetaCyc_GJ91_956_MONOMER, NLA_9250, MetaCyc_GJ91_955_MONOMER, NLA_4120, MetaCyc_GJ91_432_MONOMER, NLA_14390

Subsystem: Pentose phosphate pathway